# Inositol phosphate metabolism - Staphylococcus aureus subsp. aureus Mu50 (MRSA/VISA)
KEGG pathway sav00562
Organism: Staphylococcus aureus subsp. aureus Mu50 (MRSA/VISA) (Prokaryotes > Bacteria > Bacilli > Staphylococcus)
Genes are placed on KEGG's reference pathway by orthology. The organism may not use every step.
Class: Metabolism > Carbohydrate metabolism

[Reactions]
- 1D-myo-Inositol 3-phosphate => myo-Inositol. 1D-myo-Inositol 3-phosphate + H2O <=> myo-Inositol + Orthophosphate (R01187, EC 3.1.3.25). Catalysed by myo-inositol-1(or 4)-monophosphatase: SAV1107, SAV2311.
- 1-Phosphatidyl-D-myo-inositol => Inositol 1-phosphate. 1-Phosphatidyl-D-myo-inositol + H2O <=> Inositol 1-phosphate + 1,2-Diacyl-sn-glycerol (R03332, EC 3.1.4.3, 4.6.1.13). Catalysed by phospholipase C: truncated-hlb (SAV2003); 1-phosphatidylinositol phosphodiesterase: plc (SAV0095).
- Inositol 1-phosphate => myo-Inositol. Inositol 1-phosphate + H2O <=> myo-Inositol + Orthophosphate (R01185, EC 3.1.3.25). Catalysed by myo-inositol-1(or 4)-monophosphatase: SAV1107, SAV2311.
- Glycerone phosphate => D-Glyceraldehyde 3-phosphate. D-Glyceraldehyde 3-phosphate <=> Glycerone phosphate (R01015, EC 5.3.1.1). Catalysed by triosephosphate isomerase (TIM): tpi (SAV0774).
- myo-Inositol 4-phosphate => myo-Inositol. myo-Inositol 4-phosphate + H2O <=> myo-Inositol + Orthophosphate (R01186, EC 3.1.3.25). Catalysed by myo-inositol-1(or 4)-monophosphatase: SAV1107, SAV2311.
